Methanofuran Biosynthesis in an organism or community that the file does not name
Subsystem of 2015_08_04_model (marichards/methanococcus), a genome-scale metabolic model of an organism or community that the file does not name. It holds 7 reactions and 6 genes.

1. L-Tyrosine carboxylase, EC 4.1.1.25, 4.1.1.28
   H + L-Tyrosine -> CO2 + Tyramine  (cytosol)
   Genes: mmp0131

2. Tyramine-glutamate ligase
   ATP + L-Glutamate + Tyramine -> H + Phosphate + ADP + gamma-Glutamyl-tyramine  (cytosol)
   Genes: mmp0564

3. 5-(aminomethyl)-3-furanmethanol-pyrophosphate condensation
   gamma-Glutamyl-tyramine + 5-(aminomethyl)-3-furanmethanol-pyrophosphate -> PPi + 4((4-(2-aminoethyl)phenoxy)methyl)-2-furanmethanamine  (cytosol)
   Genes: mmp0072

4. Methanofuran synthase
   3 L-Glutamate + H2 + 4((4-(2-aminoethyl)phenoxy)methyl)-2-furanmethanamine -> 2 H2O + 2 NH3 + Methanofuran  (cytosol)

5. Tyramine-glutamate ligase
   Glycerone-phosphate + Glyceraldehyde3-phosphate -> H + 2 H2O + Phosphate + 4-(hydroxymethyl)-2-furancarboxaldehyde-phosphate  (cytosol)
   Genes: mmp0708

6. 4-HCF-P:alanine aminotransferase
   L-Alanine + 4-(hydroxymethyl)-2-furancarboxaldehyde-phosphate -> Pyruvate + 5-(aminomethyl)-3-furanmethanol-phosphate  (cytosol)
   Genes: mmp1072

7. 5-(aminomethyl)-3-furanmethanol-phosphate phosphorylase
   ATP + 5-(aminomethyl)-3-furanmethanol-phosphate -> ADP + 5-(aminomethyl)-3-furanmethanol-pyrophosphate  (cytosol)
   Genes: mmp1399

Genes: mmp0131, mmp0564, mmp0708, mmp1072, mmp1399, mmp0072